AGORA2 Clostridium sp D5: genome-scale metabolic model of Clostridium sp D5 (version 2.01)
AGORA2 reconstructs the metabolism of human-associated microbes: drafts from KBase/ModelSEED refined with the DEMETER pipeline (Heinken et al. 2023, PMID 36658342).

The model has 1203 reactions, 1092 metabolites and 1084 genes. Metabolites by compartment: cytosol 958, extracellular space 134.

Subsystems (reactions, genes):
- Glycerophospholipid metabolism: 174, 33
- Transport, extracellular: 147, 203
- Exchange/demand reaction: 145, 117
- Fatty acid synthesis: 87, 12
- Cell wall biosynthesis: 53, 28
- Nucleotide interconversion: 46, 38
- Glycolysis/gluconeogenesis: 31, 60
- Vitamin B12 metabolism: 25, 16
- Valine, leucine, and isoleucine metabolism: 23, 22
- Starch and sucrose metabolism: 23, 24
- Pentose phosphate pathway: 23, 70
- Pyruvate metabolism: 22, 78
- Arginine and proline metabolism: 21, 27
- Folate metabolism: 20, 17
- Peptide metabolism: 18, 4
- NAD metabolism: 16, 13
- Methionine and cysteine metabolism: 14, 20
- Glycine, serine, alanine, and threonine metabolism: 14, 26
- Terpenoid backbone biosynthesis: 14, 9
- Aminosugar metabolism: 13, 20
- Pyrimidine catabolism: 13, 8
- Pyrimidine synthesis: 12, 21
- Purine catabolism: 11, 12
- Purine synthesis: 11, 10
- Histidine metabolism: 11, 16
- Fructose and mannose metabolism: 11, 29
- Ubiquinone and other terpenoid-quinone biosynthesis: 10, 1
- Phenylalanine metabolism: 10, 12
- Citric acid cycle: 10, 12
- Tryptophan metabolism: 9, 11
- Alanine and aspartate metabolism: 9, 14
- Inositol phosphate metabolism: 8, 10
- Pentose and glucuronate interconversions: 8, 14
- Fatty acid oxidation: 8, 6
- Vitamin B6 metabolism: 7, 5
- Urea cycle: 7, 8
- CoA synthesis: 7, 6
- Reactions with no subsystem: 7, 17
- Glutamate metabolism: 7, 14
- Glyoxylate and dicarboxylate metabolism: 7, 13
- Plant polysaccharide degradation: 6, 7
- Galactose metabolism: 6, 27
- Thiamine metabolism: 6, 14
- Propanoate metabolism: 5, 29
- Lysine metabolism: 5, 6
- Drug metabolism: 5, 4
- Tyrosine metabolism: 4, 14
- Heme synthesis: 4, 4
- Cholesterol metabolism: 4, 4
- Vitamin B2 metabolism: 4, 8
- Unassigned: 4, 5
- Beta-alanine metabolism: 3, 5
- Butanoate metabolism: 3, 4
- Biotin metabolism: 3, 6
- Glutathione metabolism: 3, 5
- Nucleotide salvage pathway: 3, 2
- Nucleotide sugar metabolism: 2, 2
- Lipopolysaccharide biosynthesis: 2, 3
- Biosynthesis of siderophore group nonribosomal peptides: 2, 2
- Naphthalene degradation: 2, 4
- ROS detoxification: 2, 3
- Methane metabolism: 1, 4
- Phosphonate and phosphinate metabolism: 1, 1
- Ascorbate and aldarate metabolism: 1, 1
- Benzoate degradation: 1, 1
- Heparan sulfate degradation: 1, 8
- tRNA Charging: 1, 1
- Tetrahydrobiopterin metabolism: 1, 1
- Miscellaneous: 1, 1
- Squalene and cholesterol synthesis: 1, 2
- Aminophosphonate metabolism: 1, 1
- Oxidative phosphorylation: 1, 1
- Selenoamino acid metabolism: 1, 1
- Sulfur metabolism: 1, 2